Path2Models BMID000000140859: Sulfur metabolism
Organism: Tannerella forsythia (strain ATCC 43037 / JCM 10827 / FDC 338)
3 reactions and 6 genes.
The model assigns no subsystems; reactions are grouped by the KEGG pathway of their KEGG reaction, so a group may be only a fragment of its pathway. Arrows are two-way because the pipeline did not curate directions.

- acetate + L-cysteine zwitterion ⇌ O-acetyl-L-serine zwitterion + hydrogen sulfide in the intracellular. O3-acetyl-L-serine:hydrogen-sulfide 2-amino-2-carboxyethyltransferase (EC 2.5.1.47, 2.5.1.49, 2.5.1.65, 4.2.99.8), encoded by cysK or MetaCyc_GHRQ_336_MONOMER or MetaCyc_GHRQ_2907_MONOMER.
- CoA + O-acetyl-L-serine zwitterion ⇌ acetyl-CoA(4-) + L-serine in the intracellular. acetyl-CoA:L-serine O-acetyltransferase (EC 2.3.1.30), encoded by epsC or MetaCyc_GHRQ_335_MONOMER.
- CoA + O-succinyl-L-homoserinate(1-) ⇌ L-homoserine zwitterion + succinyl-CoA(5-) in the intracellular. Succinyl-CoA:L-homoserine O-succinyltransferase (EC 2.3.1.46), encoded by metA.